Murein Recycling in an organism or community that the file does not name
Subsystem of SRR9205838.asm1 (Gibbons-Lab/2021_microbiome_course_data), a genome-scale metabolic model of an organism or community that the file does not name. It holds 34 reactions and 17 genes.
The model file names no subsystems; reactions are grouped by the subsystem or pathway that their identifiers have in BiGG, VMH, KEGG or MetaCyc, so a group may be only a fragment of its pathway.

- D-Alanyl-D-alanine + H2O → 2 D-Alanine in the cytosol. D-alanine-D-alanine dipeptidase (EC 3.4.13.22), encoded by k141_25_82.
- L-alanine-L-glutamate + H2O → L-Alanine + L-Glutamate in the cytosol. L-alanyl-gamma-L-glutamate peptidase (EC 3.4.13.18), encoded by k141_145_316 or k141_162_115.
- H2O + Two disacharide linked murein units, pentapeptide crosslinked tetrapeptide (A2pm->D-ala) (middle of chain) → Two linked disacharide pentapeptide and tetrapeptide murein units (uncrosslinked, middle of chain) in the periplasm. Murein D,D-endopeptidase (murein5px4p) (periplasm), encoded by k141_101_92 or k141_162_97 or k141_7_49.
- H2O + Three disacharide linked murein units (tetrapeptide crosslinked tetrapeptide (A2pm->D-ala) & tetrapeptide corsslinked tetrapeptide (A2pm->D-ala)) (middle of chain) → Three disacharide linked murein units (tetrapeptide crosslinked tetrapeptide (A2pm->D-ala), one uncrosslinked tetrapaptide) (middle of chain) in the periplasm. Murein D,D-endopeptidase (murein4px4px4p) (periplasm), encoded by k141_101_92 or k141_162_97 or k141_7_49.
- Three disacharide linked murein units (tetrapeptide crosslinked tetrapeptide (A2pm->D-ala), one uncrosslinked tetrapaptide) (middle of chain) → N-Acetyl-D-glucosamine(anhydrous)N-Acetylmuramyl-tetrapeptide + Two disacharide linked murein units, tetrapeptide corsslinked tetrapeptide (A2pm->D-ala) (middle of chain) in the periplasm. Murein lytic transglycosylase (murein4px4p4p) (periplasm), encoded by k141_134_116 or k141_145_270 or k141_162_100.
- N-Acetyl-D-glucosamine(anhydrous)N-Acetylmuramyl-tetrapeptide + H2O → L-alanine-D-glutamate-meso-2,6-diaminoheptanedioate-D-alanine + N-Acetyl-D-glucosamine(anhydrous)N-Acetylmuramic acid in the periplasm. N-Acetyl-D-glucosamine(anhydrous)N-Acetylmuramyl-tetrapeptide amidase (periplasm), encoded by k141_134_355.
- L-alanine-D-glutamate-meso-2,6-diaminoheptanedioate-D-alanine + H2O → L-alanine-D-glutamate-meso-2,6-diaminoheptanedioate + D-Alanine in the periplasm. Tetrapeptide L,D-carboxypeptidase (periplasm), encoded by k141_101_92.
- L-alanine-D-glutamate-meso-2,6-diaminoheptanedioate [periplasm] + ATP [cytosol] + H2O [cytosol] → L-alanine-D-glutamate-meso-2,6-diaminoheptanedioate [cytosol] + ADP [cytosol] + H+ [cytosol] + Phosphate [cytosol]. Tripeptide (LalaDgluMdap) transport via ABC system (periplasm), encoded by k141_60_308.
- L-alanine-D-glutamate-meso-2,6-diaminoheptanedioate + ATP + UDP-N-acetylmuramate → ADP + H+ + Phosphate + UDP-N-acetylmuramoyl-L-alanyl-D-gamma-glutamyl-meso-2,6-diaminopimelate in the cytosol. UDP-N-acetylmuramate:L-alanyl-gamma-D-glutamyl-meso-diaminopimelate ligase, encoded by k141_57_137.
- L-alanine-D-glutamate-meso-2,6-diaminoheptanedioate-D-alanine [periplasm] + ATP [cytosol] + H2O [cytosol] → L-alanine-D-glutamate-meso-2,6-diaminoheptanedioate-D-alanine [cytosol] + ADP [cytosol] + H+ [cytosol] + Phosphate [cytosol]. Tetrapeptide (LalaDgluMdapDala) transport via ABC system (periplasm), encoded by k141_60_308.
- L-alanine-D-glutamate-meso-2,6-diaminoheptanedioate-D-alanine + H2O → L-alanine-D-glutamate-meso-2,6-diaminoheptanedioate + D-Alanine in the cytosol. Tetrapeptide L,D-carboxypeptidase, encoded by k141_114_6.
- L-alanine-D-glutamate-meso-2,6-diaminoheptanedioate-D-alanine + ATP + UDP-N-acetylmuramate → ADP + H+ + Phosphate + UDP-N-acetylmuramoyl-L-alanyl-D-gamma-glutamyl-meso-2,6-diaminopimelate-D-alanine in the cytosol. UDP-N-acetylmuramate:L-alanyl-gamma-D-glutamyl-meso-diaminopimelate-D-alanine ligase, encoded by k141_57_137.
- H2O + UDP-N-acetylmuramoyl-L-alanyl-D-gamma-glutamyl-meso-2,6-diaminopimelate-D-alanine → D-Alanine + UDP-N-acetylmuramoyl-L-alanyl-D-gamma-glutamyl-meso-2,6-diaminopimelate in the cytosol. UDP-N-acetylmuramoyl-L-alanyl-D-gamma-glutamyl-meso-2,6-diaminopimelate-D-alanine L,D-carboxypeptidase, encoded by k141_114_6.
- N-Acetyl-D-glucosamine(anhydrous)N-Acetylmuramic acid [periplasm] + H+ [periplasm] → N-Acetyl-D-glucosamine(anhydrous)N-Acetylmuramic acid [cytosol] + H+ [cytosol]. GlcNAc-anhMurNAc transport in via proton symport (periplasm), encoded by k141_25_25.
- N-Acetyl-D-glucosamine(anhydrous)N-Acetylmuramic acid + H2O → N-Acetyl-D-glucosamine + 1,6-anhydrous-N-Acetylmuramate in the cytosol. N-Acetyl-D-glucosamine(anhydrous)N-Acetylmuramyl beta -1,4-N-acetylglucosaminidase, encoded by k141_25_140.
- N-Acetyl-D-glucosamine + ATP → N-Acetyl-D-glucosamine 6-phosphate + ADP + H+ in the cytosol. N-acetylglucosamine kinase (EC 2.7.1.59), no gene assigned.
- 1,6-anhydrous-N-Acetylmuramate + ATP + H2O → N-acetylmuramate 6-phosphate + ADP + H+ in the cytosol. 1,6-anhydrous-N-Acetylmuramate kinase, no gene assigned.
- N-Acetyl-D-glucosamine(anhydrous)N-Acetylmuramyl-tetrapeptide + H2O → D-Alanine + N-Acetyl-D-glucosamine(anhydrous)N-Acetylmuramyl-tripeptide in the periplasm. N-Acetyl-D-glucosamine(anhydrous)N-Acetylmuramyl-tetrapeptide L,D-carboxypeptidase (periplasmic), encoded by k141_101_92.
- N-Acetyl-D-glucosamine(anhydrous)N-Acetylmuramyl-tripeptide + H2O → L-alanine-D-glutamate-meso-2,6-diaminoheptanedioate + N-Acetyl-D-glucosamine(anhydrous)N-Acetylmuramic acid in the periplasm. N-Acetyl-D-glucosamine(anhydrous)N-Acetylmuramyl-tripeptide amidase (periplasm), encoded by k141_134_355.
- N-Acetyl-D-glucosamine(anhydrous)N-Acetylmuramyl-tripeptide [periplasm] + H+ [periplasm] → N-Acetyl-D-glucosamine(anhydrous)N-Acetylmuramyl-tripeptide [cytosol] + H+ [cytosol]. GlcNAc-anhMurNAc tripeptide transport in via proton symport (periplasm), encoded by k141_25_25.
- N-Acetyl-D-glucosamine(anhydrous)N-Acetylmuramyl-tripeptide + H2O → L-alanine-D-glutamate-meso-2,6-diaminoheptanedioate + N-Acetyl-D-glucosamine(anhydrous)N-Acetylmuramic acid in the cytosol. N-Acetyl-D-glucosamine(anhydrous)N-Acetylmuramyl-tripeptide amidase, encoded by k141_134_355.
- N-Acetyl-D-glucosamine(anhydrous)N-Acetylmuramyl-tripeptide + H2O → N-Acetyl-D-glucosamine + 1,6-anhydrous-N-Acetylmuramyl-tripeptide in the cytosol. N-Acetyl-D-glucosamine(anhydrous)N-Acetylmuramyl-tripeptide beta -1,4-N-acetylglucosaminidase, encoded by k141_25_140.
- 1,6-anhydrous-N-Acetylmuramyl-tripeptide + H2O → L-alanine-D-glutamate-meso-2,6-diaminoheptanedioate + 1,6-anhydrous-N-Acetylmuramate in the cytosol. Anhydrous-N-Acetylmuramyl-tripeptide amidase, encoded by k141_134_355.
- N-Acetyl-D-glucosamine(anhydrous)N-Acetylmuramyl-tetrapeptide [periplasm] + H+ [periplasm] → N-Acetyl-D-glucosamine(anhydrous)N-Acetylmuramyl-tetrapeptide [cytosol] + H+ [cytosol]. GlcNAc-anhMurNAc tetrapeptide transport in via proton symport (periplasm), encoded by k141_25_25.
- N-Acetyl-D-glucosamine(anhydrous)N-Acetylmuramyl-tetrapeptide + H2O → L-alanine-D-glutamate-meso-2,6-diaminoheptanedioate-D-alanine + N-Acetyl-D-glucosamine(anhydrous)N-Acetylmuramic acid in the cytosol. N-Acetyl-D-glucosamine(anhydrous)N-Acetylmuramyl-tetrapeptide amidase, encoded by k141_134_355.
- N-Acetyl-D-glucosamine(anhydrous)N-Acetylmuramyl-tetrapeptide + H2O → D-Alanine + N-Acetyl-D-glucosamine(anhydrous)N-Acetylmuramyl-tripeptide in the cytosol. N-Acetyl-D-glucosamine(anhydrous)N-Acetylmuramyl-tetrapeptide L,D-carboxypeptidase, encoded by k141_114_6.
- N-Acetyl-D-glucosamine(anhydrous)N-Acetylmuramyl-tetrapeptide + H2O → N-Acetyl-D-glucosamine + 1,6-anhydrous-N-Acetylmuramyl-tetrapeptide in the cytosol. N-Acetyl-D-glucosamine(anhydrous)N-Acetylmuramyl-tetrapeptide beta -1,4-N-acetylglucosaminidase, encoded by k141_25_140.
- 1,6-anhydrous-N-Acetylmuramyl-tetrapeptide + H2O → L-alanine-D-glutamate-meso-2,6-diaminoheptanedioate-D-alanine + 1,6-anhydrous-N-Acetylmuramate in the cytosol. Anhydrous-N-Acetylmuramyl-tetrapeptide amidase, encoded by k141_134_355.
- 1,6-anhydrous-N-Acetylmuramyl-tetrapeptide + H2O → D-Alanine + 1,6-anhydrous-N-Acetylmuramyl-tripeptide in the cytosol. Anhydrous-N-Acetylmuramyl-tetrapeptide L,D-carboxypeptidase, encoded by k141_114_6.
- H2O + Two disacharide linked murein units, tetrapeptide corsslinked tetrapeptide (A2pm->D-ala) (middle of chain) → Two linked disacharide tetrapeptide murein units (uncrosslinked, middle of chain) in the periplasm. Murein D,D-endopeptidase (murein4px4p) (periplasm), encoded by k141_101_92 or k141_162_97 or k141_7_49.
- Two linked disacharide tetrapeptide murein units (uncrosslinked, middle of chain) → 2 N-Acetyl-D-glucosamine(anhydrous)N-Acetylmuramyl-tetrapeptide in the periplasm. Murein lytic transglycosylase (murein4p4p) (periplasm), encoded by k141_134_116 or k141_145_270 or k141_162_100.
- H2O + Two disacharide linked murein units, pentapeptide corsslinked tripeptide (A2pm->A2pm) (middle of chain) → Two linked disacharide pentapeptide and tripeptide murein units (uncrosslinked, middle of chain) in the periplasm. Murein L,D-endopeptidase (murein5px3p) (periplasm), encoded by k141_108_2 or k141_156_21 or k141_162_97.
- Two linked disacharide tetrapeptide and tripeptide murein units (uncrosslinked, middle of chain) → N-Acetyl-D-glucosamine(anhydrous)N-Acetylmuramyl-tripeptide + N-Acetyl-D-glucosamine(anhydrous)N-Acetylmuramyl-tetrapeptide in the periplasm. Murein lytic transglycosylase (murein4p3p) (periplasm), encoded by k141_134_116 or k141_145_270 or k141_162_100.
- Two linked disacharide tripeptide murein units (uncrosslinked, middle of chain) → 2 N-Acetyl-D-glucosamine(anhydrous)N-Acetylmuramyl-tripeptide in the periplasm. Murein lytic transglycosylase (murein3p3p) (periplasm), encoded by k141_134_116 or k141_145_270 or k141_162_100.